A KEGG organism pathway
Organism: Pseudomonas aeruginosa DK2 (Prokaryotes > Bacteria > other Gammaproteobacteria > Pseudomonas)
Genes are placed on KEGG's reference pathway by orthology. The organism may not use every step.

Reaction sequence 1:
1) Phosphoenolpyruvate + D-Erythrose 4-phosphate => 2-Dehydro-3-deoxy-D-arabino-heptonate 7-phosphate. Phosphoenolpyruvate + D-Erythrose 4-phosphate + H2O <=> 2-Dehydro-3-deoxy-D-arabino-heptonate 7-phosphate + Orthophosphate (R01826, EC 2.5.1.54). Catalysed by 3-deoxy-7-phosphoheptulonate synthase: PADK2_03610, PADK2_09645, PADK2_10160, PADK2_16145, PADK2_16940.
2) 2-Dehydro-3-deoxy-D-arabino-heptonate 7-phosphate => 3-Dehydroquinate. 2-Dehydro-3-deoxy-D-arabino-heptonate 7-phosphate <=> 3-Dehydroquinate + Orthophosphate (R03083, EC 4.2.3.4). Catalysed by 3-dehydroquinate synthase: aroB (PADK2_26685).
3) 3-Dehydroquinate <=> 3-Dehydroshikimate. 3-Dehydroquinate <=> 3-Dehydroshikimate + H2O (R03084, EC 4.2.1.10). Catalysed by 3-dehydroquinate dehydratase II: PADK2_01215, PADK2_25715.
4) 3-Dehydroshikimate <=> Shikimate. Shikimate + NADP+ <=> 3-Dehydroshikimate + NADPH + H+ (R02413, EC 1.1.1.25). Catalysed by shikimate dehydrogenase: aroE (PADK2_00125).
5) Shikimate => Shikimate 3-phosphate. ATP + Shikimate <=> ADP + Shikimate 3-phosphate (R02412, EC 2.7.1.71). Catalysed by shikimate kinase: aroK (PADK2_26690).
6) Shikimate 3-phosphate <=> 5-O-(1-Carboxyvinyl)-3-phosphoshikimate. Phosphoenolpyruvate + Shikimate 3-phosphate <=> Orthophosphate + 5-O-(1-Carboxyvinyl)-3-phosphoshikimate (R03460, EC 2.5.1.19). Catalysed by cyclohexadieny/prephenate dehydrogenase / 3-phosphoshikimate 1-carboxyvinyltransferase: PADK2_08515.
7) 5-O-(1-Carboxyvinyl)-3-phosphoshikimate => Chorismate. 5-O-(1-Carboxyvinyl)-3-phosphoshikimate <=> Chorismate + Orthophosphate (R01714, EC 4.2.3.5). Catalysed by chorismate synthase: PADK2_17300.

Reaction sequence 2:
1) Chorismate => Anthranilate. Chorismate + Ammonia <=> Anthranilate + Pyruvate + H2O (R00985, EC 4.1.3.27). Catalysed by anthranilate synthase component I: PADK2_03070, PADK2_20735; anthranilate synthase component II: PADK2_03170, PADK2_20730. Alternatively: Chorismate + L-Glutamine <=> Anthranilate + Pyruvate + L-Glutamate (R00986, EC 4.1.3.27). Catalysed by anthranilate synthase component I: PADK2_03070, PADK2_20735; anthranilate synthase component II: PADK2_03170, PADK2_20730.
2) Anthranilate <=> N-(5-Phospho-D-ribosyl)anthranilate. N-(5-Phospho-D-ribosyl)anthranilate + Diphosphate <=> Anthranilate + 5-Phospho-alpha-D-ribose 1-diphosphate (R01073, EC 2.4.2.18). Catalysed by anthranilate phosphoribosyltransferase: trpD (PADK2_03175).
3) N-(5-Phospho-D-ribosyl)anthranilate <=> 1-(2-Carboxyphenylamino)-1-deoxy-D-ribulose 5-phosphate (R03509, EC 5.3.1.24). Catalysed by phosphoribosylanthranilate isomerase: PADK2_08770.
4) 1-(2-Carboxyphenylamino)-1-deoxy-D-ribulose 5-phosphate <=> Indoleglycerol phosphate. 1-(2-Carboxyphenylamino)-1-deoxy-D-ribulose 5-phosphate <=> Indoleglycerol phosphate + CO2 + H2O (R03508, EC 4.1.1.48). Catalysed by indole-3-glycerol phosphate synthase: trpC (PADK2_03180).
5) Indoleglycerol phosphate <=> L-Tryptophan. L-Serine + Indoleglycerol phosphate <=> L-Tryptophan + D-Glyceraldehyde 3-phosphate + H2O (R02722, EC 4.2.1.20). Catalysed by tryptophan synthase alpha chain: trpA (PADK2_00180); tryptophan synthase beta chain: PADK2_00185.

Reaction sequence 3:
1) Chorismate <=> Prephenate (R01715, EC 5.4.99.5). Catalysed by chorismate mutase: PADK2_27435; chorismate mutase / prephenate dehydratase: PADK2_08505.
2) Prephenate => Phenylpyruvate. Prephenate <=> Phenylpyruvate + H2O + CO2 (R01373, EC 4.2.1.51, 4.2.1.91). Catalysed by cyclohexadienyl dehydratase: PADK2_06885; chorismate mutase / prephenate dehydratase: PADK2_08505.
3) Phenylpyruvate <=> L-Phenylalanine. L-Phenylalanine + 2-Oxoglutarate <=> Phenylpyruvate + L-Glutamate (R00694, EC 2.6.1.1, 2.6.1.57, 2.6.1.9). Catalysed by aspartate aminotransferase: PADK2_21350; histidinol-phosphate aminotransferase: PADK2_08510, PADK2_12585, PADK2_23165; aromatic-amino-acid transaminase: PADK2_08635.

Reaction sequence 4:
1) Chorismate <=> Prephenate. Reaction R01715 (PADK2_27435, PADK2_08505), as in step 1 of reaction sequence 3.
2) Prephenate => L-Arogenate. Oxaloacetate + L-Arogenate <=> L-Aspartate + Prephenate (R01731, EC 2.6.1.57). Catalysed by aromatic-amino-acid transaminase: PADK2_08635.
3) L-Arogenate => L-Tyrosine. L-Arogenate + NAD+ <=> L-Tyrosine + CO2 + NADH + H+ (R00732, EC 1.3.1.43). Catalysed by cyclohexadieny/prephenate dehydrogenase / 3-phosphoshikimate 1-carboxyvinyltransferase: PADK2_08515.

Reaction sequence 5:
1) Chorismate <=> Prephenate. Reaction R01715 (PADK2_27435, PADK2_08505), as in step 1 of reaction sequence 3.
2) Prephenate <=> 3-(4-Hydroxyphenyl)pyruvate. Prephenate + NAD+ <=> 3-(4-Hydroxyphenyl)pyruvate + CO2 + NADH + H+ (R01728, EC 1.3.1.12). Catalysed by cyclohexadieny/prephenate dehydrogenase / 3-phosphoshikimate 1-carboxyvinyltransferase: PADK2_08515.
3) 3-(4-Hydroxyphenyl)pyruvate <=> L-Tyrosine. L-Tyrosine + 2-Oxoglutarate <=> 3-(4-Hydroxyphenyl)pyruvate + L-Glutamate (R00734, EC 2.6.1.1, 2.6.1.57, 2.6.1.9). Catalysed by aspartate aminotransferase: PADK2_21350; histidinol-phosphate aminotransferase: PADK2_08510, PADK2_12585, PADK2_23165; aromatic-amino-acid transaminase: PADK2_08635.

Further reactions:
L-Arogenate => L-Phenylalanine. L-Arogenate <=> L-Phenylalanine + H2O + CO2 (R00691, EC 4.2.1.51, 4.2.1.91). Catalysed by cyclohexadienyl dehydratase: PADK2_06885; chorismate mutase / prephenate dehydratase: PADK2_08505.
3-Dehydroshikimate => 3,4-Dihydroxybenzoate. 3-Dehydroshikimate <=> 3,4-Dihydroxybenzoate + H2O (R01627, EC 4.2.1.118). Catalysed by 3-dehydroshikimate dehydratase: PADK2_01200.
Shikimate <=> 3-Dehydroshikimate. Shikimate + NAD+ <=> 3-Dehydroshikimate + NADH + H+ (R06847, EC 1.1.1.24). Catalysed by quinate/shikimate dehydrogenase (NAD+): PADK2_01210.
Indoleglycerol phosphate <=> Indole. Indoleglycerol phosphate <=> Indole + D-Glyceraldehyde 3-phosphate (R02340, EC 4.2.1.20). Catalysed by tryptophan synthase alpha chain: trpA; tryptophan synthase beta chain: PADK2_00185.
Indole => L-Tryptophan. L-Serine + Indole <=> L-Tryptophan + H2O (R00674, EC 4.2.1.20). Catalysed by tryptophan synthase alpha chain: trpA; tryptophan synthase beta chain: PADK2_00185.
L-Phenylalanine => L-Tyrosine. Tetrahydrobiopterin + L-Phenylalanine + Oxygen <=> Dihydrobiopterin + L-Tyrosine + H2O (R01795, EC 1.14.16.1). Catalysed by phenylalanine-4-hydroxylase: phhA (PADK2_21340).
Quinate <=> 3-Dehydroquinate. Quinate + NAD+ <=> 3-Dehydroquinate + NADH + H+ (R01872, EC 1.1.1.24). Catalysed by quinate/shikimate dehydrogenase (NAD+): PADK2_01210.

The pathway described above: Phenylalanine, tyrosine and tryptophan biosynthesis - Pseudomonas aeruginosa DK2
KEGG pathway pdk00400
Class: Metabolism > Amino acid metabolism

Modules complete in this genome:
Shikimate pathway, phosphoenolpyruvate + erythrose-4P => chorismate (M00022)
Tryptophan biosynthesis, chorismate => tryptophan (M00023)
Phenylalanine biosynthesis, chorismate => phenylpyruvate => phenylalanine (M00024)
Tyrosine biosynthesis, chorismate => arogenate => tyrosine (M00040)
